Path2Models BMID000000141421: Lysine biosynthesis
Organism: Bacillus cereus (strain ATCC 10987)
17 reactions and 22 genes.
The model assigns no subsystems; reactions are grouped by the KEGG pathway of their KEGG reaction, so a group may be only a fragment of its pathway. Arrows are two-way because the pipeline did not curate directions.

- ATP + L-aspartate(1-) ⇌ 4-phosphonato-L-aspartic acid(2-) + ADP in the intracellular. ATP:L-aspartate 4-phosphotransferase (EC 2.7.2.4), encoded by BCE_1883 or BCE_3837.
- H(+) + 4-phosphonato-L-aspartic acid(2-) + NADPH ⇌ L-aspartate 4-semialdehyde + NADP(+) + phosphate in the intracellular. L-Aspartate-4-semialdehyde:NADP+ oxidoreductase (phosphorylating) (EC 1.2.1.11), encoded by BCE_2465 or BCE_3838.
- H(+) + NADH(2-) + L-aspartate 4-semialdehyde ⇌ L-homoserine zwitterion + NAD(+) in the intracellular. L-Homoserine:NAD+ oxidoreductase (EC 1.1.1.3), encoded by BCE_2051 or BCE_2626 or BCE_5533.
- H(+) + L-aspartate 4-semialdehyde + NADPH ⇌ L-homoserine zwitterion + NADP(+) in the intracellular. L-homoserine:NADP+ oxidoreductase (EC 1.1.1.3), encoded by BCE_2051 or BCE_2626 or BCE_5533.
- H(+) + NADPH + (S)-2,3-dihydrodipicolinate ⇌ (S)-2,3,4,5-tetrahydrodipicolinate(2-) + NADP(+) in the intracellular. 2,3,4,5-Tetrahydrodipicolinate:NADP+ oxidoreductase (EC 1.3.1.26), encoded by BCE_1661.
- H(+) + LysW-gamma-L-alpha-aminoadipyl 6-phosphate + NADPH ⇌ 2 H(+) + LysW-gamma-L-alpha-aminoadipate 6-semialdehyde + NADP(+) + phosphate in the intracellular. LysW-gamma-L-alpha-aminoadipate 6-semialdehyde:NADP+ 6-oxidoreductase (phosphorylating) (EC 1.2.1.-), encoded by BCE_0769.
- H(+) + NADH(2-) + (S)-2,3-dihydrodipicolinate ⇌ (S)-2,3,4,5-tetrahydrodipicolinate(2-) + NAD(+) in the intracellular. 2,3,4,5-Tetrahydrodipicolinate:NAD+ oxidoreductase (EC 1.3.1.26), encoded by BCE_1661.
- H2O + acetyl-CoA(4-) + (S)-2,3,4,5-tetrahydrodipicolinate(2-) ⇌ CoA + (S)-2-acetamido-6-oxopimelate(2-) in the intracellular. Acetyl-CoA:L-2,3,4,5-tetrahydrodipicolinate N2-acetyltransferase (EC 2.3.1.89), encoded by BCE_4030.
- (S)-2-acetamido-6-oxopimelate(2-) + L-glutamate ⇌ N-acetyl-LL-2,6-diaminopimelate(1-) + 2-oxoglutarate in the intracellular. R04467 (EC 2.6.1.-), encoded by BCE_4060.
- acetate + (2S,6S)-2,6-diaminopimelic acid dizwitterion ⇌ N-acetyl-LL-2,6-diaminopimelate(1-) + H2O in the intracellular. N6-Acetyl-LL-2,6-diaminoheptanedioate amidohydrolase (EC 3.5.1.47), encoded by BCE_4029.
- pyruvate + L-aspartate 4-semialdehyde ⇌ H(+) + H2O + (4S)-4-hydroxy-2,3,4,5-tetrahydro-(2S)-dipicolinate in the intracellular. L-aspartate-4-semialdehyde hydro-lyase [adding pyruvate and cyclizing; (2S,4S)-4-hydroxy-2,3,4,5-tetrahydrodipicolinate-forming] (EC 4.3.3.-, 4.3.3.7), encoded by BCE_2861 or BCE_3836.
- H(+) + UDP-N-acetylmuramoyl-L-alanyl-D-glutamyl-6-carboxy-L-lysyl-D-alanyl-D-alanine + ADP + phosphate ⇌ UDP-N-acetylmuramoyl-L-alanyl-D-gamma-glutamyl-meso-2,6-diaminoheptanedioate(4-) + ATP + D-alanyl-D-alanine in the intracellular. UDP-N-acetylmuramoyl-L-alanyl-D-glutamyl-meso-2,6-diaminoheptanedioate:D-alanyl-D-alanine ligase(ADP-forming) (EC 6.3.2.10, 6.3.2.15), encoded by BCE_0266 or BCE_2244.
- H(+) + UDP-N-acetylmuramoyl-L-alanyl-D-gamma-glutamyl-meso-2,6-diaminoheptanedioate(4-) + ADP + phosphate ⇌ ATP + meso-2,6-diaminopimelic acid dizwitterion + UDP-N-acetylmuramoyl-L-alanyl-D-glutamate(4-) in the intracellular. UDP-N-acetylmuramoyl-L-alanyl-D-glutamate:(L)-meso-2,6-diaminoheptanedioate gamma-ligase (ADP-forming) (EC 6.3.2.13), encoded by BCE_2609 or BCE_3960.
- (2S,6S)-2,6-diaminopimelic acid dizwitterion ⇌ meso-2,6-diaminopimelic acid dizwitterion in the intracellular. LL-2,6-Diaminoheptanedioate 2-epimerase (EC 5.1.1.7), encoded by BCE_5074.
- H(+) + meso-2,6-diaminopimelic acid dizwitterion ⇌ CO(2) + L-lysinium(1+) in the intracellular. meso-2,6-diaminoheptanedioate carboxy-lyase (L-lysine-forming) (EC 4.1.1.20), encoded by BCE_1542.
- succinate(2-) + (2S,6S)-2,6-diaminopimelic acid dizwitterion ⇌ N-(3-carboxylatopropionyl)-LL-2,6-diaminopimelate(2-) + H2O in the intracellular. N-Succinyl-LL-2,6-diaminoheptanedioate amidohydrolase (EC 3.5.1.18), encoded by BCE_4846.
- H2O + but-1-ene-1,2,4-tricarboxylate ⇌ (2R)-homocitrate in the intracellular. 2-Hydroxybutane-1,2,4-tricarboxylate hydro-lyase (EC 4.2.1.114, 4.2.1.36, 4.2.1.79), encoded by BCE_3635.

Genes: BCE_1883, BCE_3837, BCE_2465, BCE_3838, BCE_2051, BCE_2626, BCE_5533, BCE_0266, BCE_2244, BCE_2861, BCE_3836, BCE_1661, BCE_4030, BCE_4060, BCE_4029, BCE_4846, BCE_5074, BCE_1542, BCE_2609, BCE_3960, BCE_3635, BCE_0769